Cardiolipin Biosynthesis CL(22:6(4Z,7Z,10Z,13Z,16Z,19Z)/22:5(4Z,7Z,10Z,13Z,16Z)/20:5(5Z,8Z,11Z,14Z,17Z)/18:4(6Z,9Z,12Z,15Z)) (SMP0341377)

Organism: Mus musculus
Category: Metabolite Pathway / Metabolic

Description:
Cardiolipin (CL) is an important component of the inner mitochondrial membrane where it constitutes about 20% of the total lipid composition. It is essential for the optimal function of numerous enzymes that are involved in mitochondrial energy metabolism (Wikipedia). Cardiolipin biosynthesis occurs mainly in the mitochondria, but there also exists an alternative synthesis route for CDP-diacylglycerol that takes place in the endoplasmic reticulum. This second route may supplement this pathway. All membrane-localized enzymes are coloured dark green in the image. First, dihydroxyacetone phosphate (or glycerone phosphate) from glycolysis is used by the cytosolic enzyme glycerol-3-phosphate dehydrogenase [NAD(+)] to synthesize sn-glycerol 3-phosphate. Second, the mitochondrial outer membrane enzyme glycerol-3-phosphate acyltransferase esterifies an acyl-group to the sn-1 position of sn-glycerol 3-phosphate to form 1-acyl-sn-glycerol 3-phosphate (lysophosphatidic acid or LPA). Third, the enzyme 1-acyl-sn-glycerol-3-phosphate acyltransferase converts LPA into phosphatidic acid (PA or 1,2-diacyl-sn-glycerol 3-phosphate) by esterifying an acyl-group to the sn-2 position of the glycerol backbone. PA is then transferred to the inner mitochondrial membrane to continue cardiolipin synthesis. Fourth, magnesium-dependent phosphatidate cytidylyltransferase catalyzes the conversion of PA into CDP-diacylglycerol. Fifth, CDP-diacylglycerol--glycerol-3-phosphate 3-phosphatidyltransferase synthesizes phosphatidylglycerophosphate (PGP). Sixth, phosphatidylglycerophosphatase and protein-tyrosine phosphatase dephosphorylates PGP to form phosphatidylglycerol (PG). Last, cardiolipin synthase catalyzes the synthesis of cardiolipin by transferring a phosphatidyl group from a second CDP-diacylglycerol to PG. It requires a divalent metal cation cofactor.

References:
PMID 3027100, PMID 3755721, PMID 3015943, PMID 1721057, PMID 16682971, PMID 16141072